One subsystem of iDT1294Photo (wasd-2025/PNSB), a genome-scale metabolic model of an organism or community that the file does not name: 199 reactions and 196 genes.
The model file names no subsystems; reactions are grouped by the subsystem or pathway that their identifiers have in BiGG, VMH, KEGG or MetaCyc, so a group may be only a fragment of its pathway.

- GTP + H2O -> H+ + 2-Amino-4-hydroxy-6-(erythro-1,2,3-trihydroxypropyl)dihydropteridine triphosphate + Formate in the unknown. GTP cyclohydrolase I (EC 3.5.4.16), encoded by RPE_RS04005 or RPE_RS11785.
- H2O + 2-Amino-4-hydroxy-6-(erythro-1,2,3-trihydroxypropyl)dihydropteridine triphosphate -> H+ + Diphosphate + Dihydroneopterin monophosphate in the unknown. Dihydroneopterin triphosphate pyrophosphatase (EC 3.6.1.67), encoded by RPE_RS16945.
- H2O + Dihydroneopterin monophosphate -> Phosphate + Dihydroneopterin in the unknown. Dihydroneopterin monophosphate dephosphorylase (EC 3.6.1, 3.6.1.-), encoded by RPE_RS17300.
- Dihydroneopterin <-> Glycolaldehyde + 6-hydroxymethyl dihydropterin in the unknown. Dihydroneopterin aldolase reversible (EC 4.1.2.25), encoded by RPE_RS09345.
- ATP + 6-hydroxymethyl dihydropterin -> H+ + AMP + 6-hydroxymethyl-dihydropterin pyrophosphate in the unknown. 6-hydroxymethyl-dihydropterin pyrophosphokinase (EC 2.7.6.3), encoded by RPE_RS09340.
- 4-Aminobenzoate + 6-hydroxymethyl-dihydropterin pyrophosphate -> Dihydropteroate + Diphosphate in the unknown. Dihydropteroate synthase (EC 2.5.1.15), encoded by RPE_RS09350.
- Dihydropteroate + L-Glutamate + ATP -> Phosphate + 7,8-Dihydrofolate + ADP + H+ in the unknown. Dihydrofolate synthase (EC 6.3.2.12, 6.3.2.17), encoded by RPE_RS00560 or RPE_RS02295.
- 7,8-Dihydrofolate + H+ + NADPH -> 5,6,7,8-Tetrahydrofolate + NADP+ in the unknown. Dihydrofolate reductase (EC 1.5.1.3), encoded by RPE_RS10920.
- H2O + 2-Amino-4-hydroxy-6-(erythro-1,2,3-trihydroxypropyl)dihydropteridine triphosphate -> Inorganic triphosphate + Acetaldehyde + H+ + 6-carboxy-5,6,7,8-tetrahydropterin in the unknown. 6-carboxy-5,6,7,8-tetrahydropterin synthase (EC 4.1.2.50), encoded by RPE_RS19715.
- H+ + 6-carboxy-5,6,7,8-tetrahydropterin -> Ammonium + 7-deaza-7-carboxyguanine in the unknown. 7-deaza-7-carboxyguanine synthase (EC 4.3.99.3), encoded by RPE_RS04765.
- ATP + Ammonium + 7-deaza-7-carboxyguanine -> Phosphate + ADP + H2O + H+ + 7-cyano-7-carbaguanine in the unknown. 7-cyano-7-carbaguanine synthase (EC 6.3.4.20), encoded by RPE_RS14490.
- 3 H+ + 2 NADPH + 7-cyano-7-carbaguanine -> 2 NADP+ + 7-aminomethyl-7-deazaguanine in the unknown. 7-cyano-7-deazaguanine reductase (EC 1.7.1.13), encoded by RPE_RS13070.
- H+ + ATP + Cobinamide <-> Inorganic triphosphate + Adenosyl cobinamide in the unknown. Cobinamide adenyltransferase (EC 2.5.1.17), encoded by RPE_RS24230.
- ATP + Adenosyl cobinamide -> ADP + Adenosyl cobinamide phosphate + H+ in the unknown. Adenosyl cobinamide kinase (EC 2.7.1.156), encoded by RPE_RS11210.
- GTP + Adenosyl cobinamide phosphate + H+ -> Adenosine-GDP-cobinamide + Diphosphate in the unknown. Adenosyl cobinamide phosphate guanyltransferase (EC 2.7.7.62), encoded by RPE_RS11210.
- Adenosine-GDP-cobinamide + N1-(alpha-D-ribosyl)-5,6-dimethylbenzimidazole -> GMP + H+ + Adenosylcobalamin in the unknown. Adenosylcobalamin 5'-phosphate synthase (EC 2.7.8.26), encoded by RPE_RS19240.
- H+ + ATP + Cob(I)alamin <-> Inorganic triphosphate + Adenosylcobalamin in the unknown. Cob(I)alamin adenosyltransferase (EC 2.5.1.17), encoded by RPE_RS24230.
- Chorismate -> 4-Hydroxybenzoate + Pyruvate in the unknown. Chorismate pyruvate lyase (EC 4.1.3.40), no gene assigned.
- 4-Hydroxybenzoate + All-trans-Octaprenyl diphosphate -> Diphosphate + 3-Octaprenyl-4-hydroxybenzoate in the unknown. Hydroxybenzoate octaprenyltransferase (EC 2.5.1.39), encoded by RPE_RS04405.
- H+ + 3-Octaprenyl-4-hydroxybenzoate -> CO2 + 2-Octaprenylphenol in the unknown. Octaprenyl-hydroxybenzoate decarboxylase (EC 4.1.1.98), encoded by RPE_RS23690.
- O2 + H+ + NADPH + 2-Octaprenylphenol -> H2O + NADP+ + 2-Octaprenyl-6-hydroxyphenol in the unknown. 2-Octaprenylphenol hydroxylase (NADPH), encoded by RPE_RS02040 or RPE_RS14050.
- S-Adenosyl-L-methionine + 2-Octaprenyl-6-hydroxyphenol -> S-Adenosyl-L-homocysteine + H+ + 2-Octaprenyl-6-methoxyphenol in the unknown. 2-octaprenyl-6-hydroxyphenol methylase (EC 2.1.1.222), encoded by RPE_RS00790.
- O2 + H+ + NADPH + 2-Octaprenyl-6-methoxyphenol -> H2O + NADP+ + 2-Octaprenyl-6-methoxy-1,4-benzoquinol in the unknown. 2-octaprenyl-6-methoxyphenol hydroxylase (NADPH), encoded by RPE_RS14050.
- S-Adenosyl-L-methionine + 2-Octaprenyl-6-methoxy-1,4-benzoquinol -> S-Adenosyl-L-homocysteine + H+ + 2-Octaprenyl-3-methyl-6-methoxy- 1,4-benzoquinol in the unknown. 2-Octaprenyl-6-methoxy-benzoquinol methylase (EC 2.1.1.201), encoded by RPE_RS02360.
- O2 + H+ + NADPH + 2-Octaprenyl-3-methyl-6-methoxy- 1,4-benzoquinol -> H2O + NADP+ + 2-Octaprenyl-3-methyl-5-hydroxy-6-methoxy-1,4-benzoquinol in the unknown. 2-Octaprenyl-3-methyl-6-methoxy-1,4-benzoquinol hydroxylase (NADPHl), encoded by RPE_RS02040.
- S-Adenosyl-L-methionine + 2-Octaprenyl-3-methyl-5-hydroxy-6-methoxy-1,4-benzoquinol -> S-Adenosyl-L-homocysteine + H+ + Ubiquinol-8 in the unknown. 3-Dimethylubiquinonol 3-methyltransferase (EC 2.1.1.64), encoded by RPE_RS00790.
- 0.5 O2 + 2-Octaprenylphenol -> 2-Octaprenyl-6-hydroxyphenol in the unknown. 2-Octaprenylphenol hydroxylase, encoded by RPE_RS02355.
- Pyruvate + H+ + Glyceraldehyde 3-phosphate -> 1-deoxy-D-xylulose 5-phosphate + CO2 in the unknown. 1-deoxy-D-xylulose 5-phosphate synthase (EC 2.2.1.7), encoded by RPE_RS05390.
- 1-deoxy-D-xylulose 5-phosphate + H+ + NADPH -> 2-C-methyl-D-erythritol 4-phosphate + NADP+ in the unknown. 1-deoxy-D-xylulose reductoisomerase (EC 1.1.1.267), encoded by RPE_RS12835.
- H+ + 2-C-methyl-D-erythritol 4-phosphate + CTP -> 4-(cytidine 5'-diphospho)-2-C-methyl-D-erythritol + Diphosphate in the unknown. 2-C-methyl-D-erythritol 4-phosphate cytidylyltransferase (EC 2.7.7.60), encoded by RPE_RS13835.
- 4-(cytidine 5'-diphospho)-2-C-methyl-D-erythritol + ATP -> 2-phospho-4-(cytidine 5'-diphospho)-2-C-methyl-D-erythritol + ADP + H+ in the unknown. 4-(cytidine 5'-diphospho)-2-C-methyl-D-erythritol kinase (EC 2.7.1.148), encoded by RPE_RS22075.
- 2-phospho-4-(cytidine 5'-diphospho)-2-C-methyl-D-erythritol -> CMP + 2-C-methyl-D-erythritol 2,4-cyclodiphosphate in the unknown. 2-C-methyl-D-erythritol 2,4-cyclodiphosphate synthase (EC 4.6.1.12), encoded by RPE_RS13835.
- H+ + 2-C-methyl-D-erythritol 2,4-cyclodiphosphate + 2 Flavodoxin reduced -> H2O + 1-hydroxy-2-methyl-2-(E)-butenyl 4-diphosphate + 2 Flavodoxin semi oxidized in the unknown. 2C-methyl-D-erythritol 2,4 cyclodiphosphate dehydratase, encoded by RPE_RS00925 and RPE_RS03730.
- NADH + H+ + 1-hydroxy-2-methyl-2-(E)-butenyl 4-diphosphate -> H2O + Dimethylallyl diphosphate + NAD+ in the unknown. 1-hydroxy-2-methyl-2-(E)-butenyl 4-diphosphate reductase (dmpp) (EC 1.17.1.2), encoded by RPE_RS09145 or RPE_RS20640.
- Dimethylallyl diphosphate + Isopentenyl diphosphate -> Diphosphate + Geranyl diphosphate in the unknown. Dimethylallyltranstransferase (EC 2.5.1.1), encoded by RPE_RS00885.
- Geranyl diphosphate + Isopentenyl diphosphate -> Farnesyl diphosphate + Diphosphate in the unknown. Geranyltranstransferase (EC 2.5.1.10), encoded by RPE_RS00885.
- Farnesyl diphosphate + 8 Isopentenyl diphosphate -> 8 Diphosphate + Undecaprenyl diphosphate in the unknown. Undecaprenyl diphosphate synthase (EC 2.5.1, 2.5.1.31, 2.5.1.), encoded by RPE_RS12815.
- Farnesyl diphosphate + H2O + Protoheme <-> Diphosphate + Heme O C49H56FeN4O5 in the unknown. Heme O synthase (EC 2.5.1.-), encoded by RPE_RS23745.
- Farnesyl diphosphate + 5 Isopentenyl diphosphate -> 5 Diphosphate + All-trans-Octaprenyl diphosphate in the unknown. Octaprenyl pyrophosphate synthase (EC 2.5.1.90), encoded by RPE_RS15565.
- 1,4-Dihydroxy-2-naphthoate + All-trans-Octaprenyl diphosphate -> CO2 + H+ + Diphosphate + 2-Demethylmenaquinone 8 in the unknown. 1,4-dihydroxy-2-naphthoate octaprenyltransferase, encoded by RPE_RS04405.
- S-Adenosyl-L-methionine + 2-Demethylmenaquinone 8 -> S-Adenosyl-L-homocysteine + H+ + Menaquinone 8 in the unknown. S-adenosylmethione:2-demethylmenaquinone methyltransferase, encoded by RPE_RS02360.
- L-Aspartate + Menaquinone 8 -> Iminoaspartate + H+ + Menaquinol 8 in the unknown. L-aspartate oxidase, encoded by RPE_RS21995.
- Iminoaspartate + Dihydroxyacetone phosphate -> Phosphate + Quinolinate + 2 H2O in the unknown. Quinolinate synthase (EC 2.5.1.72), encoded by RPE_RS21940.
- Quinolinate + 2 H+ + 5-Phospho-alpha-D-ribose 1-diphosphate -> CO2 + Diphosphate + Nicotinate D-ribonucleotide in the unknown. Nicotinate-nucleotide diphosphorylase (carboxylating) (EC 2.4.2.19), encoded by RPE_RS22000.
- Nicotinate + H2O + ATP + 5-Phospho-alpha-D-ribose 1-diphosphate <-> Phosphate + ADP + Diphosphate + Nicotinate D-ribonucleotide in the unknown. Nicotinic acid mononucleotide pyrophosphorylase (EC 6.3.4.21), encoded by RPE_RS14490.
- Nicotinate D-ribonucleotide + 5,6-Dimethylbenzimidazole -> Nicotinate + H+ + N1-(5-Phospho-alpha-D-ribosyl)-5,6-dimethylbenzimidazole in the unknown. Nicotinate-nucleotide dimethylbenzimidazole phosphoribosyltransferase (EC 2.4.2.21), encoded by RPE_RS19225.
- H2O + N1-(5-Phospho-alpha-D-ribosyl)-5,6-dimethylbenzimidazole -> Phosphate + N1-(alpha-D-ribosyl)-5,6-dimethylbenzimidazole in the unknown. Alpha-ribazole 5-phosphate phosphatase (EC 3.1.3.73), encoded by RPE_RS19235.
- Isopentenyl diphosphate <-> Dimethylallyl diphosphate in the unknown. Isopentenyl-diphosphate D-isomerase (EC 5.3.3.2), no gene assigned.
- NADH + H+ + 1-hydroxy-2-methyl-2-(E)-butenyl 4-diphosphate -> H2O + NAD+ + Isopentenyl diphosphate in the unknown. 1-hydroxy-2-methyl-2-(E)-butenyl 4-diphosphate reductase (ipdp) (EC 1.17.1.2), encoded by RPE_RS09145 or RPE_RS20640.
- 1-deoxy-D-xylulose 5-phosphate + NAD+ + O-Phospho-4-hydroxy-L-threonine -> Phosphate + CO2 + NADH + 2 H2O + H+ + Pyridoxine 5'-phosphate in the unknown. Pyridoxine 5'-phosphate synthase, encoded by RPE_RS15195.
- O2 + Pyridoxine 5'-phosphate <-> Pyridoxal 5'-phosphate + Hydrogen peroxide in the unknown. Pyridoxine 5'-phosphate oxidase (EC 1.4.3.5), encoded by RPE_RS22950.
- Pyridoxal 5'-phosphate + D-Alanine -> Pyruvate + Pyridoxamine 5'-phosphate in the unknown. D-alanine transaminase, encoded by RPE_RS14110 or RPE_RS08210.
- O2 + H2O + Pyridoxamine 5'-phosphate -> Pyridoxal 5'-phosphate + Ammonium + Hydrogen peroxide in the unknown. Pyridoxamine 5'-phosphate oxidase (EC 1.4.3.5), encoded by RPE_RS22950.
- Pyridoxal 5'-phosphate + L-Alanine -> Pyruvate + Pyridoxamine 5'-phosphate in the unknown. Alanine transaminase, encoded by RPE_RS14110 or RPE_RS08210.
- H2O + Pyridoxamine 5'-phosphate -> Phosphate + Pyridoxamine in the unknown. Hypothetical enyme (EC 3.1.3.74), no gene assigned.
- Pyridoxal 5'-phosphate + H2O -> Phosphate + Pyridoxal in the unknown. Pyridoxal 5-phosphate phosphatase (EC 3.1.3.74), no gene assigned.
- H2O + Pyridoxine 5'-phosphate -> Phosphate + Pyridoxine in the unknown. Pyridoxine 5-phosphate phosphatase (EC 3.1.3.74), no gene assigned.
- 1-deoxy-D-xylulose 5-phosphate + L-Cysteine + L-Tyrosine + ATP -> CO2 + L-Alanine + H2O + H+ + AMP + Diphosphate + 4-Hydroxy-benzyl alcohol + 4-Methyl-5-(2-phosphoethyl)-thiazole in the unknown. Thiazole phosphate synthesis, encoded by RPE_RS10385.
- 2-Methyl-4-amino-5-hydroxymethylpyrimidine diphosphate + H+ + 4-Methyl-5-(2-phosphoethyl)-thiazole -> Thiamin monophosphate + Diphosphate in the unknown. Thiamine-phosphate diphosphorylase (EC 2.5.1.3), encoded by RPE_RS10385.
- Thiamin monophosphate + ATP -> ADP + Thiamine diphosphate in the unknown. Thiamine-phosphate kinase (EC 2.7.4.16), encoded by RPE_RS14140.
- L-Alanine + Pimeloyl-[acyl-carrier protein] <-> Acyl carrier protein + CO2 + 8-Amino-7-oxononanoate in the unknown. 8-amino-7-oxononanoate synthase (EC 2.3.1.47), encoded by RPE_RS17040.
- S-Adenosyl-L-methionine + 8-Amino-7-oxononanoate <-> 7,8-Diaminononanoate + S-Adenosyl-4-methylthio-2-oxobutanoate in the unknown. Adenosylmethionine-8-amino-7-oxononanoate transaminase (EC 2.6.1.62), encoded by RPE_RS17050.
- CO2 + ATP + 7,8-Diaminononanoate -> Phosphate + ADP + 3 H+ + Dethiobiotin in the unknown. Dethiobiotin synthase (EC 6.3.3.3), encoded by RPE_RS17045.
- S-Adenosyl-L-methionine + Dethiobiotin + Sulfur -> H+ + 5'-Deoxyadenosine + L-Methionine + Biotin in the unknown. Biotin synthase (EC 2.8.1.6), encoded by RPE_RS11070.
- Dethiobiotin + 2 Sulfur <-> Hydrogen sulfide + Biotin in the unknown. Biotin synthase (EC 2.8.1.6), encoded by RPE_RS11070.
- H2O + 5'-Deoxyadenosine -> Adenine + 5'-deoxyribose in the unknown. 5'-deoxyadenosine nuclosidase, no gene assigned.
- S-Adenosyl-L-methionine + Dethiobiotin + [2Fe-2S] iron-sulfur cluster -> H+ + 5'-Deoxyadenosine + L-Methionine + Biotin + [2Fe-1S] desulfurated iron-sulfur cluster in the unknown. Biotin synthase, encoded by RPE_RS11070.
- IscS with bound sulfur + [2Fe-1S] desulfurated iron-sulfur cluster + IscU scaffold protein -> 4 H+ + IscU with bound [2Fe-2S] cluster + IscS sulfur acceptor protein in the unknown. ISC [2Fe-2S] regeneration, encoded by RPE_RS14890 and RPE_RS22580.
- L-Cysteine + IscS sulfur acceptor protein -> L-Alanine + IscS with bound sulfur in the unknown. ISC Cysteine desulfuration, encoded by RPE_RS14915 or RPE_RS22580.
- L-Alanine + H+ + Pimeloyl-CoA <-> CoA + CO2 + 8-Amino-7-oxononanoate in the unknown. 8-amino-7-oxononanoate synthase (EC 2.3.1.47), encoded by RPE_RS17040.
- 2 Fe2+ + 2 IscS with bound sulfur + FADH2 + IscU scaffold protein -> 6 H+ + FAD + IscU with bound [2Fe-2S] cluster + 2 IscS sulfur acceptor protein in the unknown. ISC [2Fe-2S] Synthesis, encoded by RPE_RS14890 and RPE_RS22580.
- 2 Fe2+ + 2 IscS with bound sulfur + FADH2 + IscU with bound [2Fe-2S] cluster -> 6 H+ + FAD + 2 IscS sulfur acceptor protein + IscU with two bound [2Fe-2S] clusters in the unknown. ISC [2Fe-2S] Synthesis II, encoded by RPE_RS14890 and RPE_RS22580.
- 2 H+ + FADH2 + IscU with two bound [2Fe-2S] clusters -> FAD + IscU with bound [4Fe-4S] cluster in the unknown. ISC [4Fe-4S] Reduction, encoded by RPE_RS22585.
- 4 H+ + IscU with bound [4Fe-4S] cluster -> IscU scaffold protein + [4Fe-4S] iron-sulfur cluster in the unknown. ISC [4Fe-4S] Transfer, encoded by (RPE_RS22585 and RPE_RS13180) or RPE_RS14880 or RPE_RS22590.
- H+ + 2 S-Adenosyl-L-methionine + NAD+ + Octanoate (protein bound) + [4Fe-4S] iron-sulfur cluster -> 2 Fe2+ + NADH + 2 5'-Deoxyadenosine + 2 L-Methionine + Lipoate (protein bound) + [2Fe-2S] iron-sulfur cluster in the unknown. Lipoate synthase, encoded by RPE_RS13820.
- Fe2+ + Protoporphyrin -> 2 H+ + Protoheme in the unknown. Ferrochelatase (EC 4.99.1.1), encoded by RPE_RS24020.
- 2 Fe2+ + H2O + ATP + FADH2 + 2 SufSE with bound sulfur + SufBCD scaffold complex -> Phosphate + ADP + 7 H+ + FAD + SufBCD with bound [2Fe-2S] cluster + 2 SufSE sulfur acceptor complex in the unknown. SUF [2Fe-2S] Synthesis, encoded by RPE_RS14880 and RPE_RS14885 and RPE_RS14890 and RPE_RS14895 and RPE_RS14900 and RPE_RS14910.
- 2 Fe2+ + H2O + ATP + FADH2 + SufBCD with bound [2Fe-2S] cluster + 2 SufSE with bound sulfur -> Phosphate + ADP + 7 H+ + FAD + 2 SufSE sulfur acceptor complex + SufBCD with two bound [2Fe-2S] clusters in the unknown. SUF [2Fe-2S] Synthesis II, encoded by RPE_RS14880 and RPE_RS14885 and RPE_RS14890 and RPE_RS14895 and RPE_RS14900 and RPE_RS14910.
- 2 H+ + FADH2 + SufBCD with two bound [2Fe-2S] clusters -> FAD + SufBCD with bound [4Fe-4S] cluster in the unknown. SUF [4Fe-4S] Reduction, encoded by RPE_RS14880 and RPE_RS14885 and RPE_RS14890 and RPE_RS14895 and RPE_RS14900 and RPE_RS14910.
- 4 H+ + SufBCD with bound [4Fe-4S] cluster -> [4Fe-4S] iron-sulfur cluster + SufBCD scaffold complex in the unknown. SUF [4Fe-4S] Transfer, encoded by RPE_RS14880 and RPE_RS14885 and RPE_RS14890 and RPE_RS14895 and RPE_RS14900 and RPE_RS14910.
- H2O + ATP + [2Fe-1S] desulfurated iron-sulfur cluster + SufSE with bound sulfur + SufBCD scaffold complex -> Phosphate + ADP + 5 H+ + SufBCD with bound [2Fe-2S] cluster + SufSE sulfur acceptor complex in the unknown. SUF [2Fe-2S] regeneration, encoded by RPE_RS14880 and RPE_RS14885 and RPE_RS14890 and RPE_RS14895 and RPE_RS14900 and RPE_RS14910.
- 4 H+ + SufBCD with bound [2Fe-2S] cluster -> [2Fe-2S] iron-sulfur cluster + SufBCD scaffold complex in the unknown. SUF [2Fe-2S] Transfer, encoded by RPE_RS14880 and RPE_RS14885 and RPE_RS14890 and RPE_RS14895 and RPE_RS14900 and RPE_RS14910.
- L-Cysteine + SufSE sulfur acceptor complex -> L-Alanine + SufSE with bound sulfur in the unknown. SUF Cysteine desulfuration, encoded by RPE_RS14890 and RPE_RS14895.
- Fe2+ + Sirohydrochlorin -> 3 H+ + Siroheme in the unknown. Sirohydrochlorin ferrochelatase (EC 4.99.1.4), encoded by RPE_RS08865.
- 4 H+ + IscU with bound [2Fe-2S] cluster -> [2Fe-2S] iron-sulfur cluster + IscU scaffold protein in the unknown. ISC [2Fe-2S] Transfer, encoded by (RPE_RS22585 and RPE_RS13180) or RPE_RS14880 or RPE_RS22590.
- NADH + IscS with bound sulfur + MoaD Protein with bound AMP -> AMP + NAD+ + IscS sulfur acceptor protein + MoaD Protein with thiocarboxylate in the unknown. MoaD sulfuration (nadh, assumed), encoded by (RPE_RS04665 and RPE_RS14915) or RPE_RS22580.
- Copper + Cyclic pyranopterin monophosphate + 2 MoaD Protein with thiocarboxylate -> 5 H+ + Molybdopterin + 2 MoaD Protein with carboxylate in the unknown. Molybdopterin synthase, encoded by RPE_RS04670 and RPE_RS04665.
- H+ + ATP + MoaD Protein with carboxylate -> Diphosphate + MoaD Protein with bound AMP in the unknown. Molybdopterin synthase sulfurylase, encoded by RPE_RS01225.
- H+ + ATP + Molybdopterin -> Diphosphate + Adenylated molybdopterin in the unknown. Molybdopterin adenylyltransferase (EC 2.7.7.75), encoded by RPE_RS22120.
- Adenylated molybdopterin + Molybdenum cofactor -> Copper + AMP + Bis-molybdenum cofactor in the unknown. Bis-molybdenum cofactor synthase, encoded by RPE_RS12900.
- GTP + H+ + Bis-molybdenum cofactor -> Diphosphate + Bis-molybdopterin mono-guanine dinucleotide in the unknown. Bis-molybdopterin guanine dinucleotide synthase (single GDP), encoded by RPE_RS18655 and (RPE_RS08370 or RPE_RS12900).
- GTP + H+ + Bis-molybdopterin mono-guanine dinucleotide -> Diphosphate + Bis-molybdopterin guanine dinucleotide in the unknown. Bis-molybdopterin guanine dinucleotide synthase, encoded by RPE_RS18655 and (RPE_RS08370 or RPE_RS12900).
- Adenylated molybdopterin + Tungsten binding cofactor -> Copper + AMP + Tungsten bispterin cofactor in the unknown. Tungsten bispterin cofactor synthase, encoded by RPE_RS12900.
- GTP + H+ + Tungsten bispterin cofactor -> Diphosphate + Tungsten bispterin cofactor mono-guanine dinucleotide in the unknown. Tungsten bispterin guanine dinucleotide synthase (single GDP), encoded by RPE_RS08370 or RPE_RS18655.
- GTP + H+ + Tungsten bispterin cofactor mono-guanine dinucleotide -> Diphosphate + Tungsten bispterin cofactor guanine dinucleotide in the unknown. Tungsten bispterin guanine dinucleotide synthase, encoded by RPE_RS08370 or RPE_RS18655.
- 2 H+ + Molybdate + Adenylated molybdopterin -> Copper + H2O + AMP + Molybdenum cofactor in the unknown. Molybdenum cofactor synthase, encoded by RPE_RS12900.
- GTP + H+ + Molybdenum cofactor -> Diphosphate + Molybdopterin guanine dinucleotide in the unknown. Molybdopterin guanine dinucleotide synthase, encoded by RPE_RS05180.
- 2 H+ + Adenylated molybdopterin + Tungstate -> Copper + H2O + AMP + Tungsten binding cofactor in the unknown. Tungsten pterin cofactor synthase, encoded by RPE_RS12900.
- 1-deoxy-D-xylulose 5-phosphate + H+ + NADPH + ATP + IscS with bound sulfur + Dehydroglycine -> CO2 + 2 H2O + AMP + Diphosphate + NADP+ + 4-Methyl-5-(2-phosphoethyl)-thiazole + IscS sulfur acceptor protein in the unknown. Thiazole phosphate synthesis, encoded by RPE_RS10395.
- L-Cysteine + Dethiobiotin -> L-Alanine + 2 H+ + Biotin in the unknown. Biotin synthase (ala-L producing), encoded by RPE_RS11070.
- 5,10-Methylenetetrahydrofolate + H2O + 3-Methyl-2-oxobutanoate -> 2-Dehydropantoate + 5,6,7,8-Tetrahydrofolate in the unknown. 3-methyl-2-oxobutanoate hydroxymethyltransferase (EC 2.1.2.11), encoded by RPE_RS16785.
- 2-Dehydropantoate + H+ + NADPH <-> (R)-Pantoate + NADP+ in the unknown. 2-dehydropantoate 2-reductase (EC 1.1.1.169), encoded by RPE_RS00090 or RPE_RS09815.
- Beta-Alanine + ATP + (R)-Pantoate -> (R)-Pantothenate + H+ + AMP + Diphosphate in the unknown. Pantothenate synthase (EC 6.3.2.1), encoded by RPE_RS17105.
- (R)-Pantothenate + ATP -> D-4'-Phosphopantothenate + ADP + H+ in the unknown. Pantothenate kinase (EC 2.7.1.33), encoded by RPE_RS01825.
- D-4'-Phosphopantothenate + CTP + L-Cysteine -> CMP + N-((R)-4-Phosphopantothenoyl)-L-cysteine + H+ + Diphosphate in the unknown. Phosphopantothenate-cysteine ligase (EC 6.3.2.5), encoded by RPE_RS02345.
- N-((R)-4-Phosphopantothenoyl)-L-cysteine + H+ -> CO2 + Pantetheine 4'-phosphate in the unknown. Phosphopantothenoylcysteine decarboxylase (EC 4.1.1.36), encoded by RPE_RS02345.
- Pantetheine 4'-phosphate + H+ + ATP -> Dephospho-CoA + Diphosphate in the unknown. Pantetheine-phosphate adenylyltransferase (EC 2.7.7.3), encoded by RPE_RS13890.
- Dephospho-CoA + ATP -> CoA + ADP + H+ in the unknown. Dephospho-CoA kinase (EC 2.7.1.24), encoded by RPE_RS01895.
- Dephospho-CoA + ATP -> Adenine + 2'-(5''-triphosphoribosyl)-3'-dephospho-CoA in the unknown. Triphosphoribosyl-dephospho-CoA synthase (EC 2.4.2.52), encoded by RPE_RS17200.
- Chorismate <-> Isochorismate in the unknown. Isochorismate synthase (EC 5.4.4.2), encoded by RPE_RS22925.
- H+ + Isochorismate + 2-Oxoglutarate -> 2-succinyl-5-enolpyruvyl-6-hydroxy-3-cyclohexene-1-carboxylate + CO2 in the unknown. 2-succinyl-5-enolpyruvyl-6-hydroxy-3-cyclohexene-1-carboxylate synthase (EC 2.2.1.9), no gene assigned.
- 2-succinyl-5-enolpyruvyl-6-hydroxy-3-cyclohexene-1-carboxylate -> Pyruvate + 2-Succinyl-6-hydroxy-2,4-cyclohexadiene-1-carboxylate in the unknown. 2-succinyl-6-hydroxy-2,4-cyclohexadiene 1-carboxylate synthase (EC 4.2.99.20), encoded by RPE_RS22410 or RPE_RS22420.
- 2-Succinyl-6-hydroxy-2,4-cyclohexadiene-1-carboxylate -> H2O + O-Succinylbenzoate in the unknown. O-succinylbenzoate-CoA synthase (EC 4.2.1.113), encoded by RPE_RS06780.
- CoA + ATP + O-Succinylbenzoate -> AMP + Diphosphate + O-Succinylbenzoyl-CoA in the unknown. O-succinylbenzoate-CoA ligase (EC 6.2.1.26), encoded by RPE_RS02975 or RPE_RS04085 or RPE_RS11235 or RPE_RS11790.
- H+ + O-Succinylbenzoyl-CoA -> 1,4-dihydroxy-2-napthoyl-CoA + H2O in the unknown. 1,4-dihydroxy-2-napthoyl-CoA synthase, encoded by RPE_RS03050 or RPE_RS03055 or RPE_RS04925 or RPE_RS05390 or RPE_RS09175 or RPE_RS11315 or RPE_RS11535 or RPE_RS14335 or RPE_RS18895 or RPE_RS20540.
- 1,4-dihydroxy-2-napthoyl-CoA + H2O -> CoA + H+ + 1,4-Dihydroxy-2-naphthoate in the unknown. 1,4-dihydroxy-2-napthoyl-CoA thioesterase, no gene assigned.
- O-Succinylbenzoyl-CoA -> CoA + 1,4-Dihydroxy-2-naphthoate in the unknown. Naphthoate synthase (EC 4.1.3.36), encoded by RPE_RS03050 or RPE_RS03055 or RPE_RS04925 or RPE_RS05390 or RPE_RS09175 or RPE_RS11315 or RPE_RS11535 or RPE_RS20540.
- L-Threonine + ATP -> ADP + H+ + L-Threonine O-3-phosphate in the unknown. L threonine kinase (EC 2.7.1.177), encoded by RPE_RS19595.
- H+ + L-Threonine O-3-phosphate -> CO2 + D-1-Aminopropan-2-ol O-phosphate in the unknown. L threonine phosphate decarboxylase (EC 4.1.1.81), encoded by RPE_RS11240.
- L-Aspartate + H+ -> Beta-Alanine + CO2 in the unknown. Aspartate 1-decarboxylase (EC 4.1.1.11, 4.1.1.15), no gene assigned.
- O2 + L-Aspartate -> Iminoaspartate + H+ + Hydrogen peroxide in the unknown. L-aspartate oxidase (EC 1.4.3.16), encoded by RPE_RS21995.
- D-Ribulose 5-phosphate -> 3,4-dihydroxy-2-butanone 4-phosphate + H+ + Formate in the unknown. 3,4-Dihydroxy-2-butanone-4-phosphate synthase (EC 4.1.99.12), encoded by RPE_RS21785.
- 3,4-dihydroxy-2-butanone 4-phosphate + 4-(1-D-Ribitylamino)-5-aminouracil -> Phosphate + 2 H2O + 6,7-Dimethyl-8-(1-D-ribityl)lumazine in the unknown. Riboflavin synthase (EC 2.5.1.78, 2.5.1.9), encoded by RPE_RS14130.
- 2 6,7-Dimethyl-8-(1-D-ribityl)lumazine -> Riboflavin C17H20N4O6 + 4-(1-D-Ribitylamino)-5-aminouracil in the unknown. Riboflavin synthase (EC 2.5.1.9), encoded by RPE_RS13470 or (RPE_RS06860 and RPE_RS06855).
- 5-Amino-6-(5'-phosphoribitylamino)uracil + H2O <-> Phosphate + 4-(1-D-Ribitylamino)-5-aminouracil in the unknown. Pyrimidine phosphatase (EC 3.1.3.-, 3.1.3.104), encoded by RPE_RS22735.
- Riboflavin C17H20N4O6 + ATP -> FMN C17H19N4O9P + ADP + H+ in the unknown. Riboflavin kinase (EC 2.7.1.26), encoded by RPE_RS07100.
- FMN C17H19N4O9P + H+ + ATP -> FAD + Diphosphate in the unknown. FMN adenylyltransferase (EC 2.7.7.2), encoded by RPE_RS07100.
- FMN C17H19N4O9P + H+ + NADPH -> Reduced FMN + NADP+ in the unknown. FMN reductase (EC 1.5.1.-, 1.5.1.38, 1.5.1.39), encoded by RPE_RS15805.
- H+ + Riboflavin C17H20N4O6 + NADPH -> NADP+ + Reduced riboflavin in the unknown. Flavin reductase (EC 1.5.1.30, 1.5.1.41), encoded by RPE_RS15805.
- 4 H2O + 4 L-Glutamine + 4 ATP + Adenosyl cobyrinate diamide -> 4 Phosphate + 4 ADP + 4 H+ + 4 L-Glutamate + Adenosyl-cobyric acid in the unknown. Adenosylcobyric acid synthase (glutamine-hydrolysing) (EC 6.3.5.10), encoded by RPE_RS11230 or RPE_RS15670.
- L-Glutamate + 2-Oxo-3-hydroxy-4-phosphobutanoate <-> 2-Oxoglutarate + O-Phospho-4-hydroxy-L-threonine in the unknown. O-Phospho-4-hydroxy-L-threonine:2-oxoglutarate aminotransferase (EC 2.6.1.52), encoded by RPE_RS20800.
- H2O + O-Phospho-4-hydroxy-L-threonine -> Phosphate + 4-Hydroxy-L-threonine in the unknown. 4-Hydroxy-L-threonine synthase (EC 4.2.3, 4.2.3.1), encoded by RPE_RS23775.
- ATP + 4-Hydroxy-L-threonine -> ADP + H+ + O-Phospho-4-hydroxy-L-threonine in the unknown. 4-Hydroxy-L-threonine kinase (EC 2.7.1), encoded by RPE_RS20635.
- TRNA (Glu) + L-Glutamate + ATP -> AMP + Diphosphate + L-Glutamyl-tRNA(Glu) in the unknown. Glutamyl-tRNA synthetase (EC 6.1.1, 6.1.1.17, 6.1.1.24), encoded by RPE_RS12880.
- H+ + NADPH + L-Glutamyl-tRNA(Glu) -> TRNA (Glu) + L-Glutamate 1-semialdehyde + NADP+ in the unknown. Glutamyl-tRNA reductase (EC 1.2.1.70), encoded by RPE_RS01340.
- L-Glutamate 1-semialdehyde <-> 5-Amino-4-oxopentanoate in the unknown. Glutamate-1-semialdehyde aminotransferase (EC 5.4.3.8), encoded by RPE_RS09125 or RPE_RS24405.
- 2 5-Amino-4-oxopentanoate -> 2 H2O + H+ + Porphobilinogen in the unknown. Porphobilinogen synthase (EC 4.2.1.24), encoded by RPE_RS01395 or RPE_RS15115.
- H2O + 4 Porphobilinogen -> 4 Ammonium + Hydroxymethylbilane in the unknown. Hydroxymethylbilane synthase (EC 2.5.1.61, 4.3.1.8), encoded by RPE_RS06585.
- Hydroxymethylbilane -> H2O + Uroporphyrinogen III in the unknown. Uroporphyrinogen-III synthase (EC 4.2.1.75), encoded by RPE_RS21085.
- 4 H+ + Uroporphyrinogen III -> 4 CO2 + Coproporphyrinogen III in the unknown. Uroporphyrinogen decarboxylase (uroporphyrinogen III) (EC 4.1.1.37), encoded by RPE_RS06625.
- 2 S-Adenosyl-L-methionine + Coproporphyrinogen III -> 2 CO2 + 2 5'-Deoxyadenosine + Protoporphyrinogen IX + 2 L-Methionine in the unknown. Oxygen Independent coproporphyrinogen-III oxidase (EC 1.3.98.3, 1.3.99.22), encoded by RPE_RS19685. Closed in the default model.
- 1.5 O2 + Protoporphyrinogen IX -> 3 H2O + Protoporphyrin in the unknown. Protoporphyrinogen oxidase (aerobic) (EC 1.3.3.4), encoded by RPE_RS01895.
- O2 + 2 H+ + Coproporphyrinogen III -> 2 CO2 + 2 H2O + Protoporphyrinogen IX in the unknown. Coproporphyrinogen oxidase (O2 required) (EC 1.3.3.3), encoded by RPE_RS06650.
- 2 S-Adenosyl-L-methionine + Uroporphyrinogen III -> 2 S-Adenosyl-L-homocysteine + H+ + Dihydrosirohydrochlorin in the unknown. Uroporphyrinogen methyltransferase (EC 2.1.1.107), encoded by RPE_RS11125.
- NAD+ + Dihydrosirohydrochlorin -> NADH + H+ + Sirohydrochlorin in the unknown. Sirohydrochlorin dehydrogenase (NAD) (EC 1.3.1.76), encoded by RPE_RS08865.
- L-Glutamate + L-Cysteine + ATP -> Phosphate + ADP + H+ + Gamma-L-Glutamyl-L-cysteine in the unknown. Gamma-glutamylcysteine synthetase (EC 6.3.2.2), encoded by RPE_RS03385.
- Gamma-L-Glutamyl-L-cysteine + ATP + Glycine -> Phosphate + ADP + H+ + Reduced glutathione in the unknown. Glutathione synthetase (EC 6.3.2.3), encoded by RPE_RS01800.
- H+ + Oxidized glutathione + NADPH <-> NADP+ + 2 Reduced glutathione in the unknown. Glutathione oxidoreductase (EC 1.8.1.7), encoded by RPE_RS09985.
- Reduced glutathione + Formaldehyde <-> Hydroxymethylglutathione in the unknown. Formaldehyde glutathione ligase (spontaneous) (EC 4.4.1.22), no gene assigned.
- NAD+ + Hydroxymethylglutathione -> NADH + H+ + S-Formylglutathione in the unknown. Formaldehyde dehydrogenase (EC 1.1.1, 1.1.1.284), encoded by RPE_RS23385.
- H2O + S-Formylglutathione -> H+ + Formate + Reduced glutathione in the unknown. S-Formylglutathione hydralase (EC 3.1.2.12), encoded by RPE_RS23395.
- H2O + 4-aminobenzoyl-glutamate <-> 4-Aminobenzoate + L-Glutamate in the unknown. P-aminobenzoyl-glutamate hydrolase, encoded by RPE_RS09175.
- NAD+ + ATP -> ADP + H+ + NADP+ in the unknown. NAD kinase (EC 2.7.1.23), encoded by RPE_RS11840.
- L-Glutamine + Chorismate -> 4-amino-4-deoxychorismate + L-Glutamate in the unknown. 4-amino-4-deoxychorismate synthase (EC 2.6.1.85), encoded by RPE_RS22200.
- 4-amino-4-deoxychorismate -> 4-Aminobenzoate + Pyruvate + H+ in the unknown. 4-aminobenzoate synthase (EC 4.1.3.38), no gene assigned.
- H2O + NAD+ + D-Erythrose 4-phosphate -> NADH + 2 H+ + 4-Phospho-D-erythronate in the unknown. Erythrose 4-phosphate dehydrogenase (EC 1.2.1.72), encoded by RPE_RS01700.
- 4-Phospho-D-erythronate + NAD+ -> NADH + H+ + 2-Oxo-3-hydroxy-4-phosphobutanoate in the unknown. Erythronate 4-phosphate (4per) dehydrogenase (EC 1.1.1.290), encoded by RPE_RS00225 or RPE_RS03015 or RPE_RS04425 or RPE_RS08905 or RPE_RS11005 or RPE_RS11345 or RPE_RS11390 or RPE_RS16125 or RPE_RS16745 or RPE_RS18055 or RPE_RS18260 or RPE_RS18465 or RPE_RS18470 or RPE_RS22245 or RPE_RS22640 or RPE_RS22950 or RPE_RS23460.
- Malonyl CoA + S-Adenosyl-L-methionine -> S-Adenosyl-L-homocysteine + Malonyl-CoA methyl ester in the unknown. Malonyl-CoA methyltransferase, no gene assigned.
- Malonyl-[acyl-carrier protein] + H+ + Malonyl-CoA methyl ester -> CoA + CO2 + 3-Oxo-glutaryl-[acyl-carrier protein] methyl ester in the unknown. 3-Oxo-glutaryl-[ACP] methyl ester synthase, encoded by RPE_RS01290 or RPE_RS03715 or RPE_RS10130 or RPE_RS10135 or RPE_RS14195 or RPE_RS16575.
- H+ + NADPH + 3-Oxo-glutaryl-[acyl-carrier protein] methyl ester -> NADP+ + 3-Hydroxyglutaryl-[acyl-carrier protein] methyl ester in the unknown. 3-Oxo-glutaryl-[ACP] methyl ester reductase, encoded by RPE_RS16585.
- 3-Hydroxyglutaryl-[acyl-carrier protein] methyl ester -> H2O + Enoylglutaryl-[acyl-carrier protein] methyl ester in the unknown. 3-Oxo-glutaryl-[ACP] methyl ester dehydratase (EC 4.2.1.59), encoded by RPE_RS12855.
- H+ + NADPH + Enoylglutaryl-[acyl-carrier protein] methyl ester -> NADP+ + Glutaryl-[acyl-carrier protein] methyl ester in the unknown. Enoylglutaryl-[ACP] methyl ester reductase (EC 1.3.1.10), encoded by RPE_RS01285 or RPE_RS15865 or RPE_RS22935.
- Malonyl-[acyl-carrier protein] + H+ + Glutaryl-[acyl-carrier protein] methyl ester -> Acyl carrier protein + CO2 + 3-Oxo-pimeloyl-[acyl-carrier protein] methyl ester in the unknown. 3-Oxo-pimeloyl-[ACP] methyl ester synthase, encoded by RPE_RS10130 or RPE_RS16575.
- H+ + NADPH + 3-Oxo-pimeloyl-[acyl-carrier protein] methyl ester -> NADP+ + 3-Hydroxypimeloyl-[acyl-carrier protein] methyl ester in the unknown. 3-Oxo-pimeloyl-[ACP] methyl ester reductase, encoded by RPE_RS16585.
- 3-Hydroxypimeloyl-[acyl-carrier protein] methyl ester -> H2O + Enoylpimeloyl-[acyl-carrier protein] methyl ester in the unknown. 3-Oxo-pimeloyl-[ACP] methyl ester dehydratase (EC 4.2.1.59), encoded by RPE_RS12855.
- H+ + NADPH + Enoylpimeloyl-[acyl-carrier protein] methyl ester -> NADP+ + Pimeloyl-[acyl-carrier protein] methyl ester in the unknown. Enoylpimeloyl-[ACP] methyl ester reductase (EC 1.3.1.10), encoded by RPE_RS01285 or RPE_RS15865 or RPE_RS22935.
- H2O + Pimeloyl-[acyl-carrier protein] methyl ester -> Pimeloyl-[acyl-carrier protein] + Methanol in the unknown. Pimeloyl-[ACP] methyl ester esterase (EC 3.1.1.85), no gene assigned.
- Octanoyl-ACP (n-C8:0ACP) + H+ -> Acyl carrier protein + Octanoate (protein bound) in the unknown. Lipoyl(octanoyl) transferase, encoded by RPE_RS17225.
- L-Aspartate + Fumarate -> Iminoaspartate + Succinate + H+ in the unknown. L-aspartate oxidase (EC 1.5.99), encoded by RPE_RS21995.
- H2O + FMN -> Phosphate + Riboflavin in the unknown. Acid phosphatase (FMN), encoded by RPE_RS00160.
- CoA + Apoprotein -> Acyl carrier protein + H+ + Adenosine 3',5'-bisphosphate in the unknown. Acyl-carrier protein synthase (EC 2.7.8.7), encoded by RPE_RS15190.
- S-Adenosyl-L-methionine + 2-Demethylmenaquinol 8 -> S-Adenosyl-L-homocysteine + H+ + Menaquinol 8 in the unknown. S-adenosylmethione:2-demthylmenaquinole methyltransferase (menaquinone 8) (EC 2.1.1.163), encoded by RPE_RS15250.
- H2O + NAD+ + 5-amino-1-(5-phospho-D-ribosyl)imidazole -> NADH + 3 H+ + 2 Formate + 4-Amino-2-methyl-5-phosphomethylpyrimidine in the unknown. 4-amino-2-methyl-5-phosphomethylpyrimidine synthetase, encoded by RPE_RS10380.
- ATP + 4-Amino-2-methyl-5-phosphomethylpyrimidine -> 2-Methyl-4-amino-5-hydroxymethylpyrimidine diphosphate + ADP in the unknown. Phosphomethylpyrimidine kinase (EC 2.7.4.7), encoded by RPE_RS07365.
- L-Aspartate + Ubiquinone-8 -> Iminoaspartate + H+ + Ubiquinol-8 in the unknown. L-aspartate oxidase, encoded by RPE_RS21995.
- GTP + H2O -> Diphosphate + Cyclic pyranopterin monophosphate in the unknown. Cyclic pyranopterin monophosphate synthase (EC 4.1.99.18), encoded by RPE_RS12985.
- NAD+ + 2,3-Dihydro-2,3-dihydroxybenzoate <-> NADH + H+ + 2,3-Dihydroxybenzoate in the unknown. 2,3-dihydro-2,3-dihydroxybenzoate dehydrogenase (EC 1.3.1.28), encoded by RPE_RS00265 or RPE_RS00590 or RPE_RS00840 or RPE_RS01465 or RPE_RS04500 or RPE_RS11390 or RPE_RS11500 or RPE_RS12915 or RPE_RS14105 or RPE_RS16175 or RPE_RS16585 or RPE_RS18115 or RPE_RS18470 or RPE_RS19585 or RPE_RS22255 or RPE_RS23565.
- H+ + ATP + 2,3-Dihydroxybenzoate -> Diphosphate + (2,3-Dihydroxybenzoyl)adenylate in the unknown. 2,3-dihydroxybenzoate adenylate synthase (EC 2.7.7.58), encoded by RPE_RS14025.
- H+ + NADPH + Dihydromonapterin -> NADP+ + Tetrahydromonapterin in the unknown. Dihydromonapterin reductase, encoded by RPE_RS22695.
- H+ + FAD + NADPH -> NADP+ + FADH2 in the unknown. FAD reductase (EC 1.5.1.30, 1.5.1.45), encoded by RPE_RS15805.
- GDP + ATP -> H+ + AMP + Guanosine 3',5'-bis(diphosphate) in the unknown. GDP diphosphokinase (EC 2.7.6.5), encoded by RPE_RS15200.
- H2O + Guanosine 3',5'-bis(diphosphate) -> GDP + Diphosphate in the unknown. Guanosine-3',5'-bis(diphosphate) 3'-diphosphatase (EC 3.1.7.2), encoded by RPE_RS15200.
- H2O + Reduced glutathione -> L-Glutamate + Cys Gly in the unknown. Glutathione hydralase (periplasmic) (EC 3.4.19, 3.4.19.13), encoded by RPE_RS06890.
- GTP + ATP -> H+ + AMP + Guanosine 3'-diphosphate 5'-triphosphate in the unknown. GTP diphosphokinase (EC 2.7.6.5), encoded by RPE_RS15200.
- H2O + Guanosine 3'-diphosphate 5'-triphosphate -> GTP + Diphosphate in the unknown. Guanosine 3'-diphosphate 5'-triphosphate 3'-diphosphatase (EC 3.1.7.2), encoded by RPE_RS15200.
- H2O + Guanosine 3'-diphosphate 5'-triphosphate -> Phosphate + H+ + Guanosine 3',5'-bis(diphosphate) in the unknown. Guanosine-5'-triphosphate,3'-diphosphate diphosphatase (EC 3.6.1.11, 3.6.1.40), encoded by RPE_RS16450 or RPE_RS16415.
- ATP + 4-Amino-5-hydroxymethyl-2-methylpyrimidine -> ADP + H+ + 4-Amino-2-methyl-5-phosphomethylpyrimidine in the unknown. Hydroxymethylpyrimidine kinase (ATP) (EC 2.7.1.49), encoded by RPE_RS07365.
- H2O + NAD+ -> NMN + 2 H+ + AMP in the unknown. NAD diphosphatase (EC 3.6.1.22, 3.6.1.9), encoded by RPE_RS24060.
- NMN + H2O -> Nicotinate D-ribonucleotide + Ammonium in the unknown. Nicotinamide-nucleotide amidase (EC 3.5.1.42), encoded by RPE_RS13830.
- NMN + H+ + ATP -> Diphosphate + NAD+ in the unknown. Nicotinamide-nucleotide adenylyltransferase (EC 2.7.7.1, 2.7.7.18), encoded by RPE_RS01345.
- S-Adenosyl-L-methionine + L-Tyrosine + NADPH -> H+ + 5'-Deoxyadenosine + L-Methionine + NADP+ + Dehydroglycine + P-Cresol in the unknown. Tyrosine lyase (EC 4.1.99.19), encoded by RPE_RS10390.
- H2O + 5-amino-1-(5-phospho-D-ribosyl)imidazole -> 4 H+ + 2 Formate + 4-Amino-2-methyl-5-phosphomethylpyrimidine in the unknown. 4-amino-2-methyl-5-phosphomethylpyrimidine synthetase, encoded by RPE_RS10380.
- NADH + H+ + FAD -> NAD+ + FADH2 in the unknown. FAD reductase (EC 1.5.1.36, 1.5.1.37, 1.5.1.45), encoded by RPE_RS16015.
- GTP + 3 H2O -> 2 H+ + Diphosphate + Formate + 2,5-Diamino-6-(ribosylamino)-4-(3H)-pyrimidinone 5'-phosphate in the unknown. GTP cyclohydrolase II (25drapp) (EC 3.5.4.25), encoded by RPE_RS21785.
- H2O + H+ + 2,5-Diamino-6-(ribosylamino)-4-(3H)-pyrimidinone 5'-phosphate -> 5-Amino-6-(5'-phosphoribosylamino)uracil + Ammonium in the unknown. Diaminohydroxyphosphoribosylaminopryrimidine deaminase (25drapp) (EC 3.5.4.26), encoded by RPE_RS14120.
- 5-Amino-6-(5'-phosphoribosylamino)uracil + H+ + NADPH -> 5-Amino-6-(5'-phosphoribitylamino)uracil + NADP+ in the unknown. 5-amino-6-(5-phosphoribosylamino)uracil reductase (EC 1.1.1.193), encoded by RPE_RS14120.
- Deamino-NAD+ + ATP + Ammonium -> H+ + AMP + Diphosphate + NAD+ in the unknown. NAD synthase (nh3) (EC 6.3.1.5, 6.3.5.1), encoded by RPE_RS02890 or RPE_RS10005.
- H2O + NMN -> Phosphate + N Ribosylnicotinamide C11H15N2O5 in the unknown. Nmn hydrolysis (EC 3.1.3.-, 3.1.3.5), encoded by RPE_RS19715.
- H+ + NADPH + D-biotin d-sulfoxide -> H2O + NADP+ + Biotin in the unknown. Biotin sulfoxide reductase (EC 1.-.-.-), no gene assigned.

Genes: RPE_RS21940, RPE_RS04005, RPE_RS11785, RPE_RS06625, RPE_RS12815, RPE_RS20800, RPE_RS01825, RPE_RS14490, RPE_RS00225, RPE_RS03015, RPE_RS04425, RPE_RS08905, RPE_RS11005, RPE_RS11345, RPE_RS11390, RPE_RS16125, RPE_RS16745, RPE_RS18055, RPE_RS18260, RPE_RS18465, RPE_RS18470, RPE_RS22245, RPE_RS22640, RPE_RS22950, RPE_RS23460, RPE_RS02975, RPE_RS04085, RPE_RS11235, RPE_RS11790, RPE_RS16945, RPE_RS19240, RPE_RS00885, RPE_RS16785, RPE_RS00560, RPE_RS02295, RPE_RS11210, RPE_RS13830, RPE_RS01340, RPE_RS22925, RPE_RS01395, RPE_RS15115, RPE_RS19595, RPE_RS00090, RPE_RS09815, RPE_RS02345, RPE_RS13835, RPE_RS19225, RPE_RS06780, RPE_RS14120, RPE_RS01895, RPE_RS19685, RPE_RS17300, RPE_RS21995, RPE_RS05390, RPE_RS22735, RPE_RS21785, RPE_RS12835, RPE_RS14130, RPE_RS12880, RPE_RS19235, RPE_RS17105, RPE_RS14140, RPE_RS22075, RPE_RS23745, RPE_RS22410, RPE_RS22420, RPE_RS11125, RPE_RS03050, RPE_RS03055, RPE_RS04925, RPE_RS09175, RPE_RS11315, RPE_RS11535, RPE_RS14335, RPE_RS18895, RPE_RS20540, RPE_RS07365, RPE_RS06585, RPE_RS22000, RPE_RS11230, RPE_RS15670, RPE_RS13890, RPE_RS07100, RPE_RS09985, RPE_RS24020, RPE_RS21085, RPE_RS11840, RPE_RS09125, RPE_RS24405, RPE_RS11240, RPE_RS10920, RPE_RS01800, RPE_RS22200, RPE_RS06650, RPE_RS01700, RPE_RS01290, RPE_RS03715, RPE_RS10130, RPE_RS10135, RPE_RS14195, RPE_RS16575, RPE_RS16585, RPE_RS12855, RPE_RS01285, RPE_RS15865, RPE_RS22935, RPE_RS17040, RPE_RS17050, RPE_RS17045, RPE_RS17225, RPE_RS04765, RPE_RS13070, RPE_RS23385, RPE_RS23395, RPE_RS11070, RPE_RS03385, RPE_RS23690, RPE_RS15195, RPE_RS13470, RPE_RS06860, RPE_RS06855, RPE_RS10385, RPE_RS00160, RPE_RS15190, RPE_RS14110, RPE_RS08210, RPE_RS15250, RPE_RS10380, RPE_RS12900, RPE_RS18655, RPE_RS08370, RPE_RS24230, RPE_RS19715, RPE_RS12985, RPE_RS00265, RPE_RS00590, RPE_RS00840, RPE_RS01465, RPE_RS04500, RPE_RS11500, RPE_RS12915, RPE_RS14105, RPE_RS16175, RPE_RS18115, RPE_RS19585, RPE_RS22255, RPE_RS23565, RPE_RS14025, RPE_RS22695, RPE_RS09350, RPE_RS09145, RPE_RS20640, RPE_RS00790, RPE_RS15805, RPE_RS15200, RPE_RS06890, RPE_RS16450, RPE_RS16415, RPE_RS04405, RPE_RS09340, RPE_RS14890, RPE_RS22580, RPE_RS22585, RPE_RS13180, RPE_RS14880, RPE_RS22590, RPE_RS14915, RPE_RS13820, RPE_RS00925, RPE_RS03730, RPE_RS04665, RPE_RS05180, RPE_RS04670, RPE_RS01225, RPE_RS24060, RPE_RS15565, RPE_RS02360, RPE_RS02040, RPE_RS14050, RPE_RS14885, RPE_RS14895, RPE_RS14900, RPE_RS14910, RPE_RS08865, RPE_RS10395, RPE_RS17200, RPE_RS10390, RPE_RS23775, RPE_RS09345, RPE_RS16015, RPE_RS02890, RPE_RS10005, RPE_RS02355, RPE_RS20635, RPE_RS22120, RPE_RS01345

Subsystem: Cofactor and Prosthetic Group Biosynthesis